# Nucleotide metabolism - Candidatus Thiothrix sulfatifontis
KEGG pathway tsj01232
Organism: Candidatus Thiothrix sulfatifontis (Prokaryotes > Bacteria > other Gammaproteobacteria > Thiothrix)
Derived from the reference map by orthology, which does not show that the pathway is active here.
Only part of this genome's gene assignments is listed here.
Class: Pathway map

Pyrimidine deoxyribonucleotide biosynthesis, UDP => dTTP (module M00938, complete in this genome):
Step 1: UDP <=> dUDP. Reaction R02018.
Step 2: dUDP <=> dUTP. ATP + dUDP <=> ADP + dUTP (R02331, EC 2.7.4.6). Catalysed by nucleoside-diphosphate kinase: ndk (L3K52_10080).
Step 3: dUTP => dUMP. dUTP + H2O <=> dUMP + Diphosphate (R02100, EC 3.6.1.23). Catalysed by dUTP diphosphatase: dut (L3K52_10290).
Step 4: dUMP => dTMP. Reaction R02101 or R06613.
Step 5: dTMP => dTDP. ATP + dTMP <=> ADP + dTDP (R02094, EC 2.7.4.9). Catalysed by dTMP kinase: tmk (L3K52_12005).
Step 6: dTDP <=> dTTP. ATP + dTDP <=> ADP + dTTP (R02093, EC 2.7.4.6). Catalysed by nucleoside-diphosphate kinase: ndk.

Adenine ribonucleotide biosynthesis, IMP => ADP,ATP (module M00049, complete in this genome):
Step 1: IMP => N6-(1,2-Dicarboxyethyl)-AMP. Reaction R01135.
Step 2: N6-(1,2-Dicarboxyethyl)-AMP => AMP. N6-(1,2-Dicarboxyethyl)-AMP <=> Fumarate + AMP (R01083, EC 4.3.2.2). Catalysed by adenylosuccinate lyase: purB (L3K52_16075).
Step 3: AMP <=> ADP. ATP + AMP <=> 2 ADP (R00127, EC 2.7.4.3). Catalysed by adenylate kinase: adk (L3K52_04585).
Step 4: ADP <=> ATP. ATP + NDP <=> ADP + Nucleoside triphosphate (R00331, EC 2.7.4.6). Catalysed by nucleoside-diphosphate kinase: ndk.

Adenine ribonucleotide degradation, AMP => Urate (module M00958, partly present):
Step 1: AMP => IMP. Reaction R00181.
Step 2: IMP => Inosine. IMP + H2O <=> Inosine + Orthophosphate (R01126, EC 3.1.3.5, 3.1.3.-). Catalysed by 5'/3'-nucleotidase: surE (L3K52_05780); 5'-nucleotidase / UDP-sugar diphosphatase: nadN (L3K52_14210); GMP/IMP 5'-nucleotidase: yrfG (L3K52_00810).
Step 3: From the substrate of step 1: AMP => Adenosine. AMP + H2O <=> Adenosine + Orthophosphate (R00183, EC 3.1.3.5). Catalysed by 5'/3'-nucleotidase: surE; 5'-nucleotidase / UDP-sugar diphosphatase: nadN.
Step 4: Adenosine => Inosine. Adenosine + H2O <=> Inosine + Ammonia (R01560, EC 3.5.4.4). Catalysed by purine-nucleoside/S-methyl-5'-thioadenosine phosphorylase / adenosine deaminase: pgeF (L3K52_15045).
Step 5: Inosine <=> Hypoxanthine. Inosine + Orthophosphate <=> Hypoxanthine + alpha-D-Ribose 1-phosphate (R01863, EC 2.4.2.1). Catalysed by purine-nucleoside/S-methyl-5'-thioadenosine phosphorylase / adenosine deaminase: pgeF.
Step 6: Hypoxanthine => Xanthine. Hypoxanthine + NAD+ + H2O <=> Xanthine + NADH + H+ (R01768, EC 1.17.1.4). Catalysed by xanthine dehydrogenase large subunit: xdhB (L3K52_04160).
Step 7: Xanthine => Urate. Xanthine + NAD+ + H2O <=> Urate + NADH + H+ (R02103, EC 1.17.1.4). Catalysed by xanthine dehydrogenase large subunit: xdhB.

Deoxyribonucleotide biosynthesis, ADP/GDP/CDP/UDP => dATP/dGTP/dCTP/dUTP (module M00053, partly present):
Step 1: ADP => dADP. Reaction R02017.
Step 2: dADP <=> dATP. ATP + dADP <=> ADP + dATP (R01137, EC 2.7.4.6). Catalysed by nucleoside-diphosphate kinase: ndk.
Step 3: New starting compound: GDP => dGDP. Reaction R02019.
Step 4: dGDP <=> dGTP. ATP + dGDP <=> ADP + dGTP (R01857, EC 2.7.4.6). Catalysed by nucleoside-diphosphate kinase: ndk.
Step 5: New starting compound: CDP => dCDP. Reaction R02024.
Step 6: dCDP <=> dCTP. ATP + dCDP <=> ADP + dCTP (R02326, EC 2.7.4.6). Catalysed by nucleoside-diphosphate kinase: ndk.
Step 7: New starting compound: UDP <=> dUDP. Reaction R02018.
Step 8: dUDP <=> dUTP. Reaction R02331 (ndk), as in step 2 of module M00938.

Guanine ribonucleotide biosynthesis, IMP => GDP,GTP (module M00050, partly present):
Step 1: IMP => Xanthosine 5'-phosphate. IMP + NAD+ + H2O <=> Xanthosine 5'-phosphate + NADH + H+ (R01130, EC 1.1.1.205). Catalysed by IMP dehydrogenase: guaB (L3K52_12545).
Step 2: Xanthosine 5'-phosphate => GMP. Reaction R01230 or R01231.
Step 3: GMP <=> GDP. ATP + GMP <=> ADP + GDP (R00332, EC 2.7.4.8). Catalysed by guanylate kinase: gmk (L3K52_01190).
Step 4: GDP <=> GTP. ATP + GDP <=> ADP + GTP (R00330, EC 2.7.4.6). Catalysed by nucleoside-diphosphate kinase: ndk.

Pyrimidine ribonucleotide biosynthesis, UMP => UDP/UTP,CDP/CTP (module M00052, partly present):
Step 1: UMP <=> UDP. ATP + UMP <=> ADP + UDP (R00158, EC 2.7.4.22). Catalysed by uridylate kinase: pyrH (L3K52_16295).
Step 2: UDP <=> UTP. ATP + UDP <=> ADP + UTP (R00156, EC 2.7.4.6). Catalysed by nucleoside-diphosphate kinase: ndk.
Step 3: UTP => CTP. Reaction R00571 or R00573.
Step 4: CTP <=> CDP. ATP + CDP <=> ADP + CTP (R00570, EC 2.7.4.6). Catalysed by nucleoside-diphosphate kinase: ndk.

Guanine ribonucleotide degradation, GMP => Urate (module M00959, partly present):
Step 1: GMP => Guanosine. GMP + H2O <=> Guanosine + Orthophosphate (R01227, EC 3.1.3.5, 3.1.3.-). Catalysed by 5'/3'-nucleotidase: surE; 5'-nucleotidase / UDP-sugar diphosphatase: nadN; GMP/IMP 5'-nucleotidase: yrfG.
Step 2: Guanosine <=> Guanine. Guanosine + Orthophosphate <=> Guanine + alpha-D-Ribose 1-phosphate (R02147, EC 2.4.2.1). Catalysed by purine-nucleoside/S-methyl-5'-thioadenosine phosphorylase / adenosine deaminase: pgeF.
Step 3: Guanine => Xanthine. Guanine + H2O <=> Xanthine + Ammonia (R01676, EC 3.5.4.3). Catalysed by guanine deaminase: guaD (L3K52_04130).
Step 4: Xanthine => Urate. Reaction R02103 (xdhB), as in step 7 of module M00958.

Further reactions:
  dGMP => Deoxyguanosine. dGMP + H2O <=> Deoxyguanosine + Orthophosphate (R01968, EC 3.1.3.5). Catalysed by 5'/3'-nucleotidase: surE; 5'-nucleotidase / UDP-sugar diphosphatase: nadN.
  dGMP <=> dGDP. ATP + dGMP <=> ADP + dGDP (R02090, EC 2.7.4.8). Catalysed by guanylate kinase: gmk.
  Uracil => UMP. UMP + Diphosphate <=> Uracil + 5-Phospho-alpha-D-ribose 1-diphosphate (R00966, EC 2.4.2.9). Catalysed by pyrimidine operon attenuation protein / uracil phosphoribosyltransferase: pyrR (L3K52_03295).
  UMP => Uridine. UMP + H2O <=> Uridine + Orthophosphate (R00963, EC 3.1.3.5). Catalysed by 5'/3'-nucleotidase: surE; 5'-nucleotidase / UDP-sugar diphosphatase: nadN.
  CMP => Cytidine. CMP + H2O <=> Cytidine + Orthophosphate (R00511, EC 3.1.3.5). Catalysed by 5'/3'-nucleotidase: surE; 5'-nucleotidase / UDP-sugar diphosphatase: nadN.
  CMP <=> CDP. ATP + CMP <=> ADP + CDP (R00512, EC 2.7.4.25). Catalysed by CMP/dCMP kinase: cmk (L3K52_11400).
  dUMP => dUDP. ATP + dUMP <=> ADP + dUDP (R02098, EC 2.7.4.9). Catalysed by dTMP kinase: tmk.
  dUMP => Deoxyuridine. dUMP + H2O <=> Deoxyuridine + Orthophosphate (R02102, EC 3.1.3.5). Catalysed by 5'/3'-nucleotidase: surE; 5'-nucleotidase / UDP-sugar diphosphatase: nadN.
  dCMP => Deoxycytidine. dCMP + H2O <=> Deoxycytidine + Orthophosphate (R01664, EC 3.1.3.5). Catalysed by 5'/3'-nucleotidase: surE; 5'-nucleotidase / UDP-sugar diphosphatase: nadN.
  dCMP <=> dCDP. ATP + dCMP <=> ADP + dCDP (R01665, EC 2.7.4.25). Catalysed by CMP/dCMP kinase: cmk.
  dTMP => Thymidine. dTMP + H2O <=> Thymidine + Orthophosphate (R01569, EC 3.1.3.5). Catalysed by 5'/3'-nucleotidase: surE; 5'-nucleotidase / UDP-sugar diphosphatase: nadN.
  dTTP => dTMP. dTTP + H2O <=> dTMP + Diphosphate (R11323, EC 3.6.1.9). Catalysed by nucleoside triphosphate diphosphatase: mazG (L3K52_02280).
  Adenosine <=> Adenine. Adenosine + Orthophosphate <=> Adenine + alpha-D-Ribose 1-phosphate (R01561, EC 2.4.2.1). Catalysed by purine-nucleoside/S-methyl-5'-thioadenosine phosphorylase / adenosine deaminase: pgeF.
  Xanthosine 5'-phosphate => Xanthosine. Xanthosine 5'-phosphate + H2O <=> Xanthosine + Orthophosphate (R02719, EC 3.1.3.5). Catalysed by 5'/3'-nucleotidase: surE; 5'-nucleotidase / UDP-sugar diphosphatase: nadN.
  ATP => AMP. ATP + H2O <=> AMP + Diphosphate (R00087, EC 3.6.1.9). Catalysed by nucleoside triphosphate diphosphatase: mazG.
  GTP => GMP. GTP + H2O <=> GMP + Diphosphate (R00426, EC 3.6.1.9). Catalysed by nucleoside triphosphate diphosphatase: mazG.
  UTP => UMP. UTP + H2O <=> UMP + Diphosphate (R00662, EC 3.6.1.9). Catalysed by nucleoside triphosphate diphosphatase: mazG.
  CTP => CMP. CTP + H2O <=> CMP + Diphosphate (R00515, EC 3.6.1.9). Catalysed by nucleoside triphosphate diphosphatase: mazG.
  XTP => Xanthosine 5'-phosphate. XTP + H2O <=> Xanthosine 5'-phosphate + Diphosphate (R02720, EC 3.6.1.66). Catalysed by XTP/dITP diphosphohydrolase: rdgB (L3K52_00555).
  dIDP <=> dITP. ATP + dIDP <=> ADP + dITP (R03530, EC 2.7.4.6). Catalysed by nucleoside-diphosphate kinase: ndk.
  dITP => 2'-Deoxyinosine 5'-phosphate. dITP + H2O <=> 2'-Deoxyinosine 5'-phosphate + Diphosphate (R03531, EC 3.6.1.66). Catalysed by XTP/dITP diphosphohydrolase: rdgB.
  2'-Deoxyinosine 5'-phosphate => Deoxyinosine. 2'-Deoxyinosine 5'-phosphate + H2O <=> Deoxyinosine + Orthophosphate (R12958, EC 3.1.3.5). Catalysed by 5'/3'-nucleotidase: surE; 5'-nucleotidase / UDP-sugar diphosphatase: nadN.
  IDP <=> ITP. ATP + IDP <=> ADP + ITP (R00722, EC 2.7.4.6). Catalysed by nucleoside-diphosphate kinase: ndk.
  dAMP <=> dADP. ATP + dAMP <=> ADP + dADP (R01547, EC 2.7.4.3). Catalysed by adenylate kinase: adk.
  dAMP => Deoxyadenosine. dAMP + H2O <=> Deoxyadenosine + Orthophosphate (R02088, EC 3.1.3.5). Catalysed by 5'/3'-nucleotidase: surE; 5'-nucleotidase / UDP-sugar diphosphatase: nadN.

Modules complete in this genome:
  Adenine ribonucleotide biosynthesis, IMP => ADP,ATP (M00049)
  Pyrimidine deoxyribonucleotide biosynthesis, UDP => dTTP (M00938)
